Drug metabolism - cytochrome P450 in Limosilactobacillus reuteri
Subsystem of Lreu_se (Lactobacillus_reuteri_MM41A_GEM), a genome-scale metabolic model of Limosilactobacillus reuteri. It holds 3 reactions and 4 genes.
The model file names no subsystems; reactions are grouped by the subsystem or pathway that their identifiers have in BiGG, VMH, KEGG or MetaCyc, so a group may be only a fragment of its pathway.

1. 4-hydroxy-5-phenyltetrahydro-1,3-oxazin-2-one:NAD+ oxidoreductase (rxn11838_c0), EC 1.1.1.1
   NAD + 4-Hydroxy-5-phenyltetrahydro-1,3-oxazin-2-one ⇌ NADH + H+ + 5-Phenyl-1,3-oxazinane-2,4-dione  (cytosol_0)
   Genes: MBLCLPDI_00350 or MBLCLPDI_01693 or MBLCLPDI_01747 or MBLCLPDI_01648

2. alcophosphamide:NAD+ oxidoreductase (rxn11809_c0), EC 1.1.1.1
   NADH + H+ + Aldophosphamide ⇌ NAD + Alcophosphamide  (cytosol_0)
   Genes: MBLCLPDI_01693 or MBLCLPDI_00350 or MBLCLPDI_01747 or MBLCLPDI_01648

3. 2-phenyl-1,3-propanediol monocarbamate:NAD+ oxidoreductase (rxn11834_c0), EC 1.1.1.1
   NAD + 2-Phenyl-1,3-propanediol monocarbamate ⇌ NADH + H+ + 3-Carbamoyl-2-phenylpropionaldehyde  (cytosol_0)
   Genes: MBLCLPDI_01648 or MBLCLPDI_01747 or MBLCLPDI_00350 or MBLCLPDI_01693